One subsystem of Path2Models BMID000000140628, a genome-scale metabolic model of Burkholderia pseudomallei (strain 1106a): 25 reactions and 49 genes.
The model assigns no subsystems; reactions are grouped by the KEGG pathway of their KEGG reaction, so a group may be only a fragment of its pathway. Arrows are two-way because the pipeline did not curate directions.

1. (S)-3-Hydroxybutanoyl-CoA hydro-lyase, EC 4.2.1.-, 4.2.1.116, 4.2.1.17, 4.2.1.55
   H2O + crotonoyl-CoA(4-) <=> (S)-3-hydroxybutanoyl-CoA(4-)  (intracellular)
   Genes: BURPS1106A_0073 or BURPS1106A_0439 or BURPS1106A_3571 or MetaCyc_GHVF_4917_MONOMER or MetaCyc_GHVF_5044_MONOMER or MetaCyc_GHVF_6737_MONOMER or MetaCyc_GHVF_6858_MONOMER or MetaCyc_GHVF_469_MONOMER or MetaCyc_GHVF_2333_MONOMER

2. (S)-3-Hydroxybutanoyl-CoA:NAD+ oxidoreductase, EC 1.1.1.157, 1.1.1.211, 1.1.1.35
   H(+) + NADH(2-) + acetoacetyl-CoA(4-) <=> (S)-3-hydroxybutanoyl-CoA(4-) + NAD(+)  (intracellular)
   Genes: BURPS1106A_0073 or BURPS1106A_0696 or BURPS1106A_2333 or BURPS1106A_A0762

3. 2-oxoadipate dehydrogenase complex, EC 1.2.1.52, 1.2.4.2, 1.8.1.4, 2.3.1.61
   CoA + 2-oxoadipate(2-) + NAD(+) <=> NADH(2-) + CO(2) + glutaryl-CoA(5-)  (intracellular)
   Genes: BURPS1106A_1772

4. Glutaryl-CoA:(acceptor) 2,3-oxidoreductase (decarboxylating), EC 1.3.8.6, 1.3.99.7
   CO(2) + crotonoyl-CoA(4-) + a reduced electron-transfer flavoprotein <=> Electron-transferring flavoprotein + glutaryl-CoA(5-)  (intracellular)
   Genes: BURPS1106A_3222

5. L-tryptophan:oxygen 2-oxidoreductase (decarboxylating), EC 1.13.12.3
   dioxygen + L-tryptophan zwitterion <=> CO(2) + H2O + indole-3-acetamide  (intracellular)

6. Indole-3-acetamide amidohydrolase, EC 3.5.1.4
   H2O + indole-3-acetamide <=> NH4(+) + indole-3-acetate  (intracellular)
   Genes: BURPS1106A_1265 or BURPS1106A_2972 or BURPS1106A_A1252 or BURPS1106A_A3121 or MetaCyc_GHVF_3916_MONOMER or MetaCyc_GHVF_5335_MONOMER or MetaCyc_GHVF_7203_MONOMER or MetaCyc_GHVF_1264_MONOMER or MetaCyc_GHVF_2972_MONOMER

7. Indole-3-acetaldehyde:NAD+ oxidoreductase, EC 1.2.1.3
   H2O + indole-3-acetaldehyde + NAD(+) <=> 2 H(+) + NADH(2-) + indole-3-acetate  (intracellular)
   Genes: BURPS1106A_1083 or BURPS1106A_2184 or BURPS1106A_4008 or BURPS1106A_A0435 or BURPS1106A_A1242 or BURPS1106A_A1983 or MetaCyc_GHVF_4577_MONOMER or MetaCyc_GHVF_4728_MONOMER or MetaCyc_GHVF_4901_MONOMER or MetaCyc_GHVF_5325_MONOMER or MetaCyc_GHVF_6631_MONOMER

8. 3-Indoleacetonitrile aminohydrolase, EC 3.5.5.1
   H(+) + indole-3-acetonitrile + 2 H2O <=> H(+) + NH4(+) + indole-3-acetate  (intracellular)
   Genes: BURPS1106A_3322

9. 5-Hydroxyindoleacetaldehyde:NAD+ oxidoreductase, EC 1.2.1.3
   2 H(+) + NADH(2-) + (5-hydroxyindol-3-yl)acetate <=> (5-hydroxyindol-3-yl)acetaldehyde + H2O + NAD(+)  (intracellular)
   Genes: BURPS1106A_1083 or BURPS1106A_2184 or BURPS1106A_4008 or BURPS1106A_A0435 or BURPS1106A_A1242 or BURPS1106A_A1983 or MetaCyc_GHVF_4577_MONOMER or MetaCyc_GHVF_4728_MONOMER or MetaCyc_GHVF_4901_MONOMER or MetaCyc_GHVF_5325_MONOMER or MetaCyc_GHVF_6631_MONOMER

10. 5-hydroxyindoleacetaldehyde:oxygen oxidoreductase, EC 1.2.3.1
   H(+) + (5-hydroxyindol-3-yl)acetate + hydrogen peroxide <=> (5-hydroxyindol-3-yl)acetaldehyde + H2O + dioxygen  (intracellular)
   Genes: BURPS1106A_1083 or BURPS1106A_2184 or BURPS1106A_4008 or BURPS1106A_A0435 or BURPS1106A_A1242 or BURPS1106A_A1983

11. R02670, EC 1.11.1.21, 1.11.1.6
   2 H(+) + 2 hydrogen peroxide + 2 superoxide + Cinnavalininate <=> 2 3-hydroxyanthranilate + 4 dioxygen  (intracellular)
   Genes: BURPS1106A_0085 or BURPS1106A_A1374 or BURPS1106A_A2991 or BURPS1106A_3356

12. 3-Hydroxy-L-kynurenine hydrolase, EC 3.7.1.3
   H2O + 3-hydroxy-L-kynurenine zwitterion <=> H(+) + L-alanine zwitterion + 3-hydroxyanthranilate  (intracellular)
   Genes: BURPS1106A_0896 or MetaCyc_GHVF_895_MONOMER

13. 3-Hydroxyanthranilate:oxygen 3,4-oxidoreductase (decyclizing), EC 1.13.11.6
   H(+) + cis,cis-2-amino-3-(3-oxoprop-1-enyl)but-2-enedioate <=> 3-hydroxyanthranilate + dioxygen  (intracellular)

14. L-tryptophan:oxygen 2,3-oxidoreductase (decyclizing), EC 1.13.11.11, 1.13.11.52
   dioxygen + L-tryptophan zwitterion <=> N-formyl-L-kynurenine zwitterion  (intracellular)
   Genes: BURPS1106A_0895

15. N-Formyl-L-kynurenine amidohydrolase, EC 3.5.1.9
   H(+) + L-kynurenine zwitterion + formate <=> N-formyl-L-kynurenine zwitterion + H2O  (intracellular)
   Genes: BURPS1106A_0897

16. Formylkynurenine hydrolase, EC 3.7.1.3
   H(+) + N-formylanthranilate + L-alanine zwitterion <=> N-formyl-L-kynurenine zwitterion + H2O  (intracellular)
   Genes: BURPS1106A_0896

17. L-Kynurenine,NADPH:oxygen oxidoreductase (3-hydroxylating), EC 1.14.13.9
   H2O + NADP(+) + 3-hydroxy-L-kynurenine zwitterion <=> H(+) + L-kynurenine zwitterion + dioxygen + NADPH  (intracellular)

18. L-Kynurenine hydrolase, EC 3.7.1.3
   H2O + L-kynurenine zwitterion <=> H(+) + anthranilate + L-alanine zwitterion  (intracellular)
   Genes: BURPS1106A_0896 or MetaCyc_GHVF_895_MONOMER

19. N-Formylanthranilate amidohydrolase, EC 3.5.1.9
   H2O + N-formylanthranilate <=> H(+) + anthranilate + formate  (intracellular)
   Genes: BURPS1106A_0897

20. Aryl-formylamine amidohydrolase, EC 3.5.1.9
   H2O + 5-hydroxy-N-formylkynurenine <=> H(+) + 5-hydroxy-L-kynurenine + formate  (intracellular)
   Genes: BURPS1106A_0897

21. Indole-3-acetamide hydro-lyase, EC 4.2.1.84
   indole-3-acetamide <=> indole-3-acetonitrile + H2O  (intracellular)

22. Acetyl-CoA:acetyl-CoA C-acetyltransferase, EC 2.3.1.16, 2.3.1.9
   CoA + acetoacetyl-CoA(4-) <=> 2 acetyl-CoA(4-)  (intracellular)
   Genes: BURPS1106A_0072 or BURPS1106A_0417 or BURPS1106A_2197 or BURPS1106A_2202 or BURPS1106A_2331

23. S-Adenosyl-L-homocysteine:N-acetylserotonin O-methyltransferase, EC 2.1.1.4
   H(+) + melatonin + S-adenosyl-L-homocysteine <=> S-adenosyl-L-methionine + N-acetylserotonin  (intracellular)
   Genes: BURPS1106A_1056

24. S-Adenosyl-L-methionine:N-acetylserotonin O-methyltransferase, EC 2.1.1.4
   H(+) + S-adenosyl-L-homocysteine + 5-Methoxyindoleacetate <=> S-adenosyl-L-methionine + (5-hydroxyindol-3-yl)acetate  (intracellular)
   Genes: BURPS1106A_1056

25. R04293
   H2O + quinolinate(2-) <=> cis,cis-2-amino-3-(3-oxoprop-1-enyl)but-2-enedioate  (intracellular)

Subsystem: Tryptophan metabolism